A KEGG organism pathway
Organism: Coxiella burnetii Dugway 5J108-111 (Prokaryotes > Bacteria > other Gammaproteobacteria > Coxiella)
Projected from a reference pathway through KEGG orthologs, so not all of it need apply to this organism.

Reactions:
* UDP-N-acetyl-alpha-D-glucosamine => UDP-N-acetyl-3-(1-carboxyvinyl)-D-glucosamine. Phosphoenolpyruvate + UDP-N-acetyl-alpha-D-glucosamine <=> UDP-N-acetyl-3-(1-carboxyvinyl)-D-glucosamine + Orthophosphate (R00660, EC 2.5.1.7). Catalysed by UDP-N-acetylglucosamine 1-carboxyvinyltransferase: murA (CBUD_0764).
* UDP-N-acetyl-3-(1-carboxyvinyl)-D-glucosamine => UDP-N-acetylmuramate. UDP-N-acetylmuramate + NAD+ <=> UDP-N-acetyl-3-(1-carboxyvinyl)-D-glucosamine + NADH + H+ (R03191, EC 1.3.1.98). Catalysed by UDP-N-acetylmuramate dehydrogenase: murB (CBUD_1970).
* UDP-N-acetylmuramate => UDP-N-acetylmuramoyl-L-alanine. ATP + UDP-N-acetylmuramate + L-Alanine <=> ADP + Orthophosphate + UDP-N-acetylmuramoyl-L-alanine (R03193, EC 6.3.2.8). Catalysed by UDP-N-acetylmuramate--alanine ligase: murC (CBUD_1971).
* UDP-N-acetylmuramoyl-L-alanine => UDP-N-acetylmuramoyl-L-alanyl-D-glutamate. ATP + UDP-N-acetylmuramoyl-L-alanine + D-Glutamate <=> ADP + Orthophosphate + UDP-N-acetylmuramoyl-L-alanyl-D-glutamate (R02783, EC 6.3.2.9). Catalysed by UDP-N-acetylmuramoylalanine--D-glutamate ligase: murD (CBUD_1975).
* UDP-N-acetylmuramoyl-L-alanyl-gamma-D-glutamyl-L-lysine + D-Alanyl-D-alanine => UDPMurNAc(oyl-L-Ala-D-gamma-Glu-L-Lys-D-Ala-D-Ala). ATP + UDP-N-acetylmuramoyl-L-alanyl-gamma-D-glutamyl-L-lysine + D-Alanyl-D-alanine <=> ADP + Orthophosphate + UDPMurNAc(oyl-L-Ala-D-gamma-Glu-L-Lys-D-Ala-D-Ala) (R04573, EC 6.3.2.10). Catalysed by UDP-N-acetylmuramoyl-tripeptide--D-alanyl-D-alanine ligase: murF (CBUD_1982).
* UDPMurNAc(oyl-L-Ala-D-gamma-Glu-L-Lys-D-Ala-D-Ala) + di-trans,poly-cis-Undecaprenyl phosphate => MurAc(oyl-L-Ala-D-gamma-Glu-L-Lys-D-Ala-D-Ala)-diphospho-undecaprenol. UDPMurNAc(oyl-L-Ala-D-gamma-Glu-L-Lys-D-Ala-D-Ala) + di-trans,poly-cis-Undecaprenyl phosphate <=> UMP + MurAc(oyl-L-Ala-D-gamma-Glu-L-Lys-D-Ala-D-Ala)-diphospho-undecaprenol (R05629, EC 2.7.8.13). Catalysed by phospho-N-acetylmuramoyl-pentapeptide-transferase: mraY (CBUD_1980).
* MurAc(oyl-L-Ala-D-gamma-Glu-L-Lys-D-Ala-D-Ala)-diphospho-undecaprenol => Undecaprenyl-diphospho-N-acetylmuramoyl-(N-acetylglucosamine)-L-alanyl-gamma-D-glutamyl-L-lysyl-D-alanyl-D-alanine. MurAc(oyl-L-Ala-D-gamma-Glu-L-Lys-D-Ala-D-Ala)-diphospho-undecaprenol + UDP-N-acetyl-alpha-D-glucosamine <=> Undecaprenyl-diphospho-N-acetylmuramoyl-(N-acetylglucosamine)-L-alanyl-gamma-D-glutamyl-L-lysyl-D-alanyl-D-alanine + UDP (R05662, EC 2.4.1.227). Catalysed by UDP-N-acetylglucosamine--N-acetylmuramyl-(pentapeptide) pyrophosphoryl-undecaprenol N-acetylglucosamine transferase: murG (CBUD_1972).
* UDP-N-acetylmuramoyl-L-alanyl-D-glutamate => UDP-N-acetylmuramoyl-L-alanyl-gamma-D-glutamyl-meso-2,6-diaminopimelate. ATP + UDP-N-acetylmuramoyl-L-alanyl-D-glutamate + meso-2,6-Diaminoheptanedioate <=> ADP + Orthophosphate + UDP-N-acetylmuramoyl-L-alanyl-gamma-D-glutamyl-meso-2,6-diaminopimelate (R02788, EC 6.3.2.13). Catalysed by UDP-N-acetylmuramoyl-L-alanyl-D-glutamate--2,6-diaminopimelate ligase: murE (CBUD_1983).
* UDP-N-acetylmuramoyl-L-alanyl-gamma-D-glutamyl-meso-2,6-diaminopimelate + D-Alanyl-D-alanine => UDP-N-acetylmuramoyl-L-alanyl-D-glutamyl-6-carboxy-L-lysyl-D-alanyl-D-alanine. ATP + UDP-N-acetylmuramoyl-L-alanyl-gamma-D-glutamyl-meso-2,6-diaminopimelate + D-Alanyl-D-alanine <=> ADP + Orthophosphate + UDP-N-acetylmuramoyl-L-alanyl-D-glutamyl-6-carboxy-L-lysyl-D-alanyl-D-alanine (R04617, EC 6.3.2.10). Catalysed by UDP-N-acetylmuramoyl-tripeptide--D-alanyl-D-alanine ligase: murF.
* UDP-N-acetylmuramoyl-L-alanyl-D-glutamyl-6-carboxy-L-lysyl-D-alanyl-D-alanine + di-trans,poly-cis-Undecaprenyl phosphate => Undecaprenyl-diphospho-N-acetylmuramoyl-L-alanyl-D-glutamyl-meso-2,6-diaminopimeloyl-D-alanyl-D-alanine. UDP-N-acetylmuramoyl-L-alanyl-D-glutamyl-6-carboxy-L-lysyl-D-alanyl-D-alanine + di-trans,poly-cis-Undecaprenyl phosphate <=> UMP + Undecaprenyl-diphospho-N-acetylmuramoyl-L-alanyl-D-glutamyl-meso-2,6-diaminopimeloyl-D-alanyl-D-alanine (R05630, EC 2.7.8.13). Catalysed by phospho-N-acetylmuramoyl-pentapeptide-transferase: mraY.
* Undecaprenyl-diphospho-N-acetylmuramoyl-L-alanyl-D-glutamyl-meso-2,6-diaminopimeloyl-D-alanyl-D-alanine => Undecaprenyl-diphospho-N-acetylmuramoyl-(N-acetylglucosamine)-L-alanyl-D-glutamyl-meso-2,6-diaminopimeloyl-D-alanyl-D-alanine. Undecaprenyl-diphospho-N-acetylmuramoyl-L-alanyl-D-glutamyl-meso-2,6-diaminopimeloyl-D-alanyl-D-alanine + UDP-N-acetyl-alpha-D-glucosamine <=> Undecaprenyl-diphospho-N-acetylmuramoyl-(N-acetylglucosamine)-L-alanyl-D-glutamyl-meso-2,6-diaminopimeloyl-D-alanyl-D-alanine + UDP (R05032, EC 2.4.1.227). Catalysed by UDP-N-acetylglucosamine--N-acetylmuramyl-(pentapeptide) pyrophosphoryl-undecaprenol N-acetylglucosamine transferase: murG.
* UDP-N-acetyl-3-(1-carboxyvinyl)-D-glucosamine => UDP-N-acetylmuramate. UDP-N-acetylmuramate + NADP+ <=> UDP-N-acetyl-3-(1-carboxyvinyl)-D-glucosamine + NADPH + H+ (R03192, EC 1.3.1.98). Catalysed by UDP-N-acetylmuramate dehydrogenase: murB.
* D-Alanine <=> D-Alanyl-D-alanine. ATP + 2 D-Alanine <=> ADP + Orthophosphate + D-Alanyl-D-alanine (R01150, EC 6.3.2.4). Catalysed by D-alanine-D-alanine ligase: CBUD_1427.
* trans,trans-Farnesyl diphosphate => di-trans,poly-cis-Undecaprenyl diphosphate. trans,trans-Farnesyl diphosphate + 8 Isopentenyl diphosphate <=> di-trans,poly-cis-Undecaprenyl diphosphate + 8 Diphosphate (R06447, EC 2.5.1.31). Catalysed by undecaprenyl diphosphate synthase: uppS (CBUD_0612).

Other genes on the map:
* ponA (CBUD_0118): multimodular transpeptidase-transglycosylase PBP 1A [K05366; EC 2.4.99.28, 3.4.16.4]
* ftsW (CBUD_1974): cell division protein [K03588; EC 2.4.99.28]
* rodA (CBUD_1514): rod shape-determining protein [K05837; EC 2.4.99.28]
* pbpA (CBUD_1513): cell elongation specific D,D-transpeptidase [K05515; EC 3.4.16.4]
* ftsI (CBUD_1989): division specific D,D-transpeptidase [K03587; EC 3.4.16.4]
* CBUD_1345: D-alanyl-D-alanine serine-type carboxypeptidase [K07258; EC 3.4.16.4]
* dacB (CBUD_0134): D-alanyl-meso-diaminopimelate endopeptidase [K07259; EC 3.4.16.4, 3.4.21.-]

The pathway described above: Peptidoglycan biosynthesis - Coxiella burnetii Dugway 5J108-111
KEGG pathway cbd00550
Class: Metabolism > Glycan biosynthesis and metabolism
